Primary bile acid biosynthesis in Clostridium merdae
Subsystem of 1958780.3 (emmamglass/ProbioticsAndWomensHealth), a genome-scale metabolic model of Clostridium merdae. It holds 4 reactions and 1 gene.
The model file names no subsystems; reactions are grouped by the subsystem or pathway that their identifiers have in BiGG, VMH, KEGG or MetaCyc, so a group may be only a fragment of its pathway.
Identifiers like cbf:CLI_2250 are KEGG genes, often of other species, which seem to stand in for this genome's matching genes.

- Glycochenodeoxycholate + H2O ⇌ Chenodiol + Glycine in the cytosol. Glycochenodeoxycholate amidohydrolase (EC 3.5.1.24), encoded by cbf:CLI_2250.
- Glycocholate + H2O ⇌ Cholate + Glycine in the cytosol. Glycocholate amidohydrolase (EC 3.5.1.24), encoded by cbf:CLI_2250.
- Taurocholate + H2O ⇌ Taurine + Cholate in the cytosol. Taurocholate amidohydrolase (EC 3.5.1.24), encoded by cbf:CLI_2250.
- Taurochenodeoxycholate + H2O ⇌ Taurine + Chenodiol in the cytosol. chenodeoxycholoyltaurine amidohydrolase (EC 3.5.1.24, 3.5.1.74), encoded by cbf:CLI_2250.